De Novo Triacylglycerol Biosynthesis TG(22:0/15:0/18:1(9Z)) (SMP0153076)

Organism: Bos taurus
Category: Metabolite Pathway / Metabolic
Propagated by homology from SMP0019505

Description:
A triglyceride (TG, triacylglycerol, TAG, or triacylglyceride) is an ester derived from glycerol and three fatty acids. Triglycerides are the main constituents of body fat in humans and other animals, as well as vegetable fat. They are also present in the blood to enable the bidirectional transference of adipose fat and blood glucose from the liver, and are a major component of human skin oils. (Wikipedia) De novo biosynthesis of triglycerides is also known as the phosphatidic acid pathway, and it is mainly associated with the liver and adipose tissue. All membrane-localized enzymes are coloured dark green in the image. First, dihydroxyacetone phosphate (or glycerone phosphate) from glycolysis is used by the cytosolic enzyme glycerol-3-phosphate dehydrogenase [NAD(+)] to synthesize sn-glycerol 3-phosphate. Second, the mitochondrial outer membrane enzyme glycerol-3-phosphate acyltransferase esterifies an acyl-group to the sn-1 position of sn-glycerol 3-phosphate to form 1-acyl-sn-glycerol 3-phosphate (lysophosphatidic acid or LPA). The next three steps are localized to the endoplasmic reticulum membrane. The enzyme 1-acyl-sn-glycerol-3-phosphate acyltransferase converts LPA into phosphatidic acid (1,2-diacyl-sn-glycerol 3-phosphate) by esterifying an acyl-group to the sn-2 position of the glycerol backbone. Next, magnesium-dependent phosphatidate phosphatase catalyzes the conversion of phosphatidic acid into diacylglycerol. Last, the enzyme diacylglycerol O-acyltransferase synthesizes triacylglycerol from diacylglycerol and a fatty acyl-CoA.

Reactions among these elements:
1. Dihydroxyacetone phosphate + NADH => Glycerol 3-phosphate + NAD; catalyst: Glycerol-3-phosphate dehydrogenase [NAD(+)], cytoplasmic (GPD1)
2. Docosanoyl-CoA + Glycerol 3-phosphate => Coenzyme A + LysoPA(22:0/0:0); catalyst: Glycerol-3-phosphate acyltransferase (GNPAT)
3. LysoPA(22:0/0:0) + Pentadecanoyl-CoA => Coenzyme A + PA(22:0/15:0); catalyst: 1-Acyl-sn-glycerol-3-phosphate acyltransferase (AGPAT1)
4. PA(22:0/15:0) + Water => DG(22:0/15:0/0:0) + Phosphate; catalyst: Phosphatidate phosphatase
5. DG(22:0/15:0/0:0) + Oleoyl-CoA => TG(22:0/15:0/18:1(9Z)) + Coenzyme A; catalyst: Diacylglycerol O-acyltransferase

Proteins:
Glycerol-3-phosphate dehydrogenase [NAD(+)], cytoplasmic (GPD1, Q5EA88)

Metabolites:
Coenzyme A; DG(22:0/15:0/0:0); Dihydroxyacetone phosphate; Docosanoyl-CoA; Glycerol 3-phosphate; Hydrogen Ion; LysoPA(22:0/0:0); NAD; NADH; Oleoyl-CoA; PA(22:0/15:0); Pentadecanoyl-CoA; Phosphate; TG(22:0/15:0/18:1(9Z)); Water

References:
PMID 16305752, PMID 16276094, PMID 11860120, PMID 19393038, PMID 11827942, PMID 12077321